Nicotinic acid pathway in Pseudomonas putida KT2440
Subsystem of Pseudomonas putida KT2440 (matthiaskoenig/cy3sbml), a genome-scale metabolic model of Pseudomonas putida KT2440. It holds 6 reactions.

1. Nicotinic acid 6 Hydroxylase
   Nicotinate + 0.5 O2 → 6-Hydroxynicotinate  (cytosol)
   MetaNetX MNXR101859

2. 6 hydroxynicotinic acid monooxygenase, EC 1.14.13.114
   6-Hydroxynicotinate + 2 H+ + Nicotinamide adenine dinucleotide - reduced + O2 → CO2 + 2,5-Dihydroxypyridine + H2O + Nicotinamide adenine dinucleotide  (cytosol)
   Rhea 27333, 27334; KEGG R08764; MetaNetX MNXR95097

3. 2 5 dihydroxypyridine dioxygenase, EC 1.13.11.9
   2,5-Dihydroxypyridine + O2 → H+ + N-Formyl maleamic acid  (cytosol)
   Rhea 27522, 27523; KEGG R09125; MetaNetX MNXR103381

4. N Formyl maleate deformylase, EC 3.5.1.106
   H2O + N-Formyl maleamic acid → Formate + H+ + Maleamate  (cytosol)
   Rhea 30843, 30844; KEGG R09126; MetaNetX MNXR101944

5. MALMDA, EC 3.5.1.107
   H2O + Maleamate → H+ + Maleate + Ammonia  (cytosol)
   Rhea 27385, 27386; KEGG R03540; MetaNetX MNXR101345

6. Maleate cis trans isomerase, EC 5.2.1.1
   Maleate ⇌ Fumarate  (cytosol)
   Rhea 13169, 13170; KEGG R01087; MetaNetX MNXR101342